Alanine and aspartate metabolism in Acinetobacter baumannii strain 1096997.4
Subsystem of iCN718 strain model 1096997.4, a genome-scale metabolic model of Acinetobacter baumannii strain 1096997.4. It holds 8 reactions and 10 genes.

1. Alanyl-tRNA synthetase, EC 6.1.1.7
   L-Alanine + ATP C10H12N5O13P3 + TRNA(Ala) ⇌ L-Alanyl-tRNA(Ala) + AMP C10H12N5O7P + Diphosphate  (cytosol)
   Genes: ABAYE2595

2. Aspartate racemase, EC 5.1.1.13
   D-Aspartate ⇌ L-Aspartate  (cytosol)
   Genes: ABAYE1354

3. Aspartate transaminase, EC 2.6.1.1
   2-Oxoglutarate + L-Aspartate ⇌ L-Glutamate + Oxaloacetate  (cytosol)
   Genes: ABAYE0951

4. Aspartyl-tRNA(Asn) amidotransferase, EC 6.3.5.6
   L-Aspartyl-tRNA(Asn) + ATP C10H12N5O13P3 + L-Glutamine + H2O ⇌ ADP C10H12N5O10P2 + L-Asparaginyl-tRNA(Asn) + L-Glutamate + H+ + Phosphate  (cytosol)
   Genes: gatB and ABAYE0698 and ABAYE0699

5. Aspartyl-tRNA synthetase, EC 6.1.1.12, 6.1.1.23
   L-Aspartate + ATP C10H12N5O13P3 + TRNA(Asp) → AMP C10H12N5O7P + L-Aspartyl-tRNA(Asp) + Diphosphate  (cytosol)
   Genes: ABAYE0588

6. Asparagine synthase (glutamine-hydrolysing), EC 6.3.5.4
   L-Aspartate + ATP C10H12N5O13P3 + L-Glutamine + H2O → AMP C10H12N5O7P + L-Asparagine + L-Glutamate + H+ + Diphosphate  (cytosol)

7. L-asparaginase, EC 3.5.1.1, 3.5.1.38, 3.5.5.4
   L-Asparagine + H2O → L-Aspartate + Ammonium  (cytosol)
   Genes: ABAYE3351 or ABAYE2188

8. Nalpha-(beta-alanyl)-L-histidine hydrolase IR
   L-Carnosine + H2O → Beta-Alanine + L-Histidine  (cytosol)
   Genes: ABAYE1209